Biosynthesis of unsaturated fatty acids in Chlamydia trachomatis A/5291
Subsystem of Path2Models BMID000000142340, a genome-scale metabolic model of Chlamydia trachomatis A/5291. It holds 7 reactions and 4 genes.
The model assigns no subsystems; reactions are grouped by the KEGG pathway of their KEGG reaction, so a group may be only a fragment of its pathway. Arrows are two-way because the pipeline did not curate directions.

- H(+) + NADH(2-) + (2E)-Octadecenoyl-[acp] <-> Octadecanoyl-[acyl-carrier protein] + NAD(+) in the intracellular. R07765 (EC 1.3.1.93), encoded by A5291_00106.
- H2O + (2E)-Octadecenoyl-[acp] <-> 3-Hydroxyoctadecanoyl-[acp] in the intracellular. R07764 (EC 4.2.1.134), encoded by A5291_00572.
- H(+) + 3-Oxostearoyl-[acp] + NADPH <-> 3-Hydroxyoctadecanoyl-[acp] + NADP(+) in the intracellular. R07763 (EC 1.1.1.100), encoded by A5291_00253.
- H(+) + 3-oxooctadecanoyl-CoA(4-) + NADPH <-> 3-hydroxyoctadecanoyl-CoA(4-) + NADP(+) in the intracellular. R07759 (EC 1.1.1.-, 1.1.1.211, 1.1.1.330), encoded by A5291_00253.
- CO(2) + 3-Oxostearoyl-[acp] + holo-[acyl-carrier protein] <-> carboxyacetyl-[acyl-carrier protein] + palmitoyl-[acyl-carrier protein] in the intracellular. R07762 (EC 2.3.1.179, 2.3.1.199, 2.3.1.41), encoded by A5291_00831.
- H2O + stearoyl-CoA(4-) <-> H(+) + CoA + stearate in the intracellular. Stearoyl-CoA hydrolase (EC 3.1.2.2, 3.1.2.20), no gene assigned.
- H2O + palmitoyl-CoA <-> H(+) + palmitate + CoA in the intracellular. Palmitoyl-CoA hydrolase (EC 3.1.2.2, 3.1.2.22), no gene assigned.